# Fatty acid biosynthesis - Pseudomonas fluorescens A506
KEGG pathway pfc00061
Organism: Pseudomonas fluorescens A506 (Prokaryotes > Bacteria > other Gammaproteobacteria > Pseudomonas)
Genes are placed on KEGG's reference pathway by orthology. The organism may not use every step.
Class: Metabolism > Lipid metabolism

[Fatty acid biosynthesis, elongation (module M00083, complete in this genome)]
(1) Acetyl-[acyl-carrier protein] + Malonyl-[acyl-carrier protein] => Acetoacetyl-[acp]. Acetyl-[acyl-carrier protein] + Malonyl-[acyl-carrier protein] <=> Acetoacetyl-[acp] + CO2 + Acyl-carrier protein (R04355, EC 2.3.1.179, 2.3.1.41). Catalysed by 3-oxoacyl-[acyl-carrier-protein] synthase I: PflA506_0415, fabB (PflA506_1857); 3-oxoacyl-[acyl-carrier-protein] synthase II: PflA506_0412, fabF_1 (PflA506_2642), fabF_2 (PflA506_4010).
(2) Acetoacetyl-[acp] <=> (3R)-3-Hydroxybutanoyl-[acyl-carrier protein]. (3R)-3-Hydroxybutanoyl-[acyl-carrier protein] + NADP+ <=> Acetoacetyl-[acp] + NADPH + H+ (R04533, EC 1.1.1.100). Catalysed by 3-oxoacyl-[acyl-carrier protein] reductase: PflA506_0413, PflA506_0632, PflA506_2501, PflA506_3407, PflA506_3948, fabG_1 (PflA506_4012).
(3) (3R)-3-Hydroxybutanoyl-[acyl-carrier protein] <=> But-2-enoyl-[acyl-carrier protein]. (3R)-3-Hydroxybutanoyl-[acyl-carrier protein] <=> But-2-enoyl-[acyl-carrier protein] + H2O (R04428, EC 4.2.1.59). Catalysed by 3-hydroxyacyl-[acyl-carrier protein] dehydratase / trans-2-decenoyl-[acyl-carrier protein] isomerase: fabA (PflA506_1858); 3-hydroxyacyl-[acyl-carrier-protein] dehydratase: fabZ (PflA506_1243).
(4) But-2-enoyl-[acyl-carrier protein] <=> Butyryl-[acp]. Butyryl-[acp] + NAD+ <=> But-2-enoyl-[acyl-carrier protein] + NADH + H+ (R04429, EC 1.3.1.9). Catalysed by enoyl-[acyl-carrier protein] reductase / trans-2-enoyl-CoA reductase (NAD+): PflA506_1674.
(5) Butyryl-[acp] + Malonyl-[acyl-carrier protein] => 3-Oxohexanoyl-[acp]. Butyryl-[acp] + Malonyl-[acyl-carrier protein] <=> 3-Oxohexanoyl-[acp] + CO2 + Acyl-carrier protein (R04952, EC 2.3.1.179, 2.3.1.41). Catalysed by 3-oxoacyl-[acyl-carrier-protein] synthase I: PflA506_0415, fabB; 3-oxoacyl-[acyl-carrier-protein] synthase II: PflA506_0412, fabF_1, fabF_2.
(6) 3-Oxohexanoyl-[acp] <=> (3R)-3-Hydroxyhexanoyl-[acyl-carrier protein]. (3R)-3-Hydroxyhexanoyl-[acyl-carrier protein] + NADP+ <=> 3-Oxohexanoyl-[acp] + NADPH + H+ (R04953, EC 1.1.1.100). Catalysed by 3-oxoacyl-[acyl-carrier protein] reductase: PflA506_0413, PflA506_0632, PflA506_2501, PflA506_3407, PflA506_3948, fabG_1.
(7) (3R)-3-Hydroxyhexanoyl-[acyl-carrier protein] <=> trans-Hex-2-enoyl-[acp]. (3R)-3-Hydroxyhexanoyl-[acyl-carrier protein] <=> trans-Hex-2-enoyl-[acp] + H2O (R04954, EC 4.2.1.59). Catalysed by 3-hydroxyacyl-[acyl-carrier protein] dehydratase / trans-2-decenoyl-[acyl-carrier protein] isomerase: fabA; 3-hydroxyacyl-[acyl-carrier-protein] dehydratase: fabZ.
(8) trans-Hex-2-enoyl-[acp] <=> Hexanoyl-[acp]. Hexanoyl-[acp] + NAD+ <=> trans-Hex-2-enoyl-[acp] + NADH + H+ (R04955, EC 1.3.1.9). Catalysed by enoyl-[acyl-carrier protein] reductase / trans-2-enoyl-CoA reductase (NAD+): PflA506_1674.
(9) Hexanoyl-[acp] + Malonyl-[acyl-carrier protein] => 3-Oxooctanoyl-[acp]. Hexanoyl-[acp] + Malonyl-[acyl-carrier protein] <=> 3-Oxooctanoyl-[acp] + CO2 + Acyl-carrier protein (R04957, EC 2.3.1.179, 2.3.1.41). Catalysed by 3-oxoacyl-[acyl-carrier-protein] synthase I: PflA506_0415, fabB; 3-oxoacyl-[acyl-carrier-protein] synthase II: PflA506_0412, fabF_1, fabF_2.
(10) 3-Oxooctanoyl-[acp] <=> (3R)-3-Hydroxyoctanoyl-[acyl-carrier protein]. (3R)-3-Hydroxyoctanoyl-[acyl-carrier protein] + NADP+ <=> 3-Oxooctanoyl-[acp] + NADPH + H+ (R04536, EC 1.1.1.100). Catalysed by 3-oxoacyl-[acyl-carrier protein] reductase: PflA506_0413, PflA506_0632, PflA506_2501, PflA506_3407, PflA506_3948, fabG_1.
(11) (3R)-3-Hydroxyoctanoyl-[acyl-carrier protein] <=> trans-Oct-2-enoyl-[acp]. (3R)-3-Hydroxyoctanoyl-[acyl-carrier protein] <=> trans-Oct-2-enoyl-[acp] + H2O (R04537, EC 4.2.1.59). Catalysed by 3-hydroxyacyl-[acyl-carrier protein] dehydratase / trans-2-decenoyl-[acyl-carrier protein] isomerase: fabA; 3-hydroxyacyl-[acyl-carrier-protein] dehydratase: fabZ.
(12) trans-Oct-2-enoyl-[acp] <=> Octanoyl-[acp]. Octanoyl-[acp] + NAD+ <=> trans-Oct-2-enoyl-[acp] + NADH + H+ (R04958, EC 1.3.1.9). Catalysed by enoyl-[acyl-carrier protein] reductase / trans-2-enoyl-CoA reductase (NAD+): PflA506_1674.
(13) Octanoyl-[acp] + Malonyl-[acyl-carrier protein] => 3-Oxodecanoyl-[acp]. Octanoyl-[acp] + Malonyl-[acyl-carrier protein] <=> 3-Oxodecanoyl-[acp] + CO2 + Acyl-carrier protein (R04960, EC 2.3.1.179, 2.3.1.41). Catalysed by 3-oxoacyl-[acyl-carrier-protein] synthase I: PflA506_0415, fabB; 3-oxoacyl-[acyl-carrier-protein] synthase II: PflA506_0412, fabF_1, fabF_2.
(14) 3-Oxodecanoyl-[acp] <=> (3R)-3-Hydroxydecanoyl-[acyl-carrier protein]. (3R)-3-Hydroxydecanoyl-[acyl-carrier protein] + NADP+ <=> 3-Oxodecanoyl-[acp] + NADPH (R04534, EC 1.1.1.100). Catalysed by 3-oxoacyl-[acyl-carrier protein] reductase: PflA506_0413, PflA506_0632, PflA506_2501, PflA506_3407, PflA506_3948, fabG_1.
(15) (3R)-3-Hydroxydecanoyl-[acyl-carrier protein] <=> trans-Dec-2-enoyl-[acp]. (3R)-3-Hydroxydecanoyl-[acyl-carrier protein] <=> trans-Dec-2-enoyl-[acp] + H2O (R04535, EC 4.2.1.59). Catalysed by 3-hydroxyacyl-[acyl-carrier protein] dehydratase / trans-2-decenoyl-[acyl-carrier protein] isomerase: fabA; 3-hydroxyacyl-[acyl-carrier-protein] dehydratase: fabZ.
(16) trans-Dec-2-enoyl-[acp] <=> Decanoyl-[acp]. Decanoyl-[acp] + NAD+ <=> trans-Dec-2-enoyl-[acp] + NADH + H+ (R04961, EC 1.3.1.9). Catalysed by enoyl-[acyl-carrier protein] reductase / trans-2-enoyl-CoA reductase (NAD+): PflA506_1674.
(17) Decanoyl-[acp] + Malonyl-[acyl-carrier protein] => 3-Oxododecanoyl-[acp]. Decanoyl-[acp] + Malonyl-[acyl-carrier protein] <=> 3-Oxododecanoyl-[acp] + CO2 + Acyl-carrier protein (R04963, EC 2.3.1.179, 2.3.1.41). Catalysed by 3-oxoacyl-[acyl-carrier-protein] synthase I: PflA506_0415, fabB; 3-oxoacyl-[acyl-carrier-protein] synthase II: PflA506_0412, fabF_1, fabF_2.
(18) 3-Oxododecanoyl-[acp] <=> (3R)-3-Hydroxydodecanoyl-[acyl-carrier protein]. (3R)-3-Hydroxydodecanoyl-[acyl-carrier protein] + NADP+ <=> 3-Oxododecanoyl-[acp] + NADPH + H+ (R04964, EC 1.1.1.100). Catalysed by 3-oxoacyl-[acyl-carrier protein] reductase: PflA506_0413, PflA506_0632, PflA506_2501, PflA506_3407, PflA506_3948, fabG_1.
(19) (3R)-3-Hydroxydodecanoyl-[acyl-carrier protein] <=> trans-Dodec-2-enoyl-[acp]. (3R)-3-Hydroxydodecanoyl-[acyl-carrier protein] <=> trans-Dodec-2-enoyl-[acp] + H2O (R04965, EC 4.2.1.59). Catalysed by 3-hydroxyacyl-[acyl-carrier protein] dehydratase / trans-2-decenoyl-[acyl-carrier protein] isomerase: fabA; 3-hydroxyacyl-[acyl-carrier-protein] dehydratase: fabZ.
(20) trans-Dodec-2-enoyl-[acp] <=> Dodecanoyl-[acyl-carrier protein]. Dodecanoyl-[acyl-carrier protein] + NAD+ <=> trans-Dodec-2-enoyl-[acp] + NADH + H+ (R04724, EC 1.3.1.9). Catalysed by enoyl-[acyl-carrier protein] reductase / trans-2-enoyl-CoA reductase (NAD+): PflA506_1674.
(21) Dodecanoyl-[acyl-carrier protein] + Malonyl-[acyl-carrier protein] => 3-Oxotetradecanoyl-[acp]. Dodecanoyl-[acyl-carrier protein] + Malonyl-[acyl-carrier protein] <=> 3-Oxotetradecanoyl-[acp] + CO2 + Acyl-carrier protein (R04726, EC 2.3.1.179, 2.3.1.41). Catalysed by 3-oxoacyl-[acyl-carrier-protein] synthase I: PflA506_0415, fabB; 3-oxoacyl-[acyl-carrier-protein] synthase II: PflA506_0412, fabF_1, fabF_2.
(22) 3-Oxotetradecanoyl-[acp] <=> (3R)-3-Hydroxytetradecanoyl-[acyl-carrier protein]. (3R)-3-Hydroxytetradecanoyl-[acyl-carrier protein] + NADP+ <=> 3-Oxotetradecanoyl-[acp] + NADPH + H+ (R04566, EC 1.1.1.100). Catalysed by 3-oxoacyl-[acyl-carrier protein] reductase: PflA506_0413, PflA506_0632, PflA506_2501, PflA506_3407, PflA506_3948, fabG_1.
(23) (3R)-3-Hydroxytetradecanoyl-[acyl-carrier protein] <=> trans-Tetradec-2-enoyl-[acp]. (3R)-3-Hydroxytetradecanoyl-[acyl-carrier protein] <=> trans-Tetradec-2-enoyl-[acp] + H2O (R04568, EC 4.2.1.59). Catalysed by 3-hydroxyacyl-[acyl-carrier protein] dehydratase / trans-2-decenoyl-[acyl-carrier protein] isomerase: fabA; 3-hydroxyacyl-[acyl-carrier-protein] dehydratase: fabZ.
(24) trans-Tetradec-2-enoyl-[acp] <=> Tetradecanoyl-[acp]. Tetradecanoyl-[acp] + NAD+ <=> trans-Tetradec-2-enoyl-[acp] + NADH + H+ (R04966, EC 1.3.1.9). Catalysed by enoyl-[acyl-carrier protein] reductase / trans-2-enoyl-CoA reductase (NAD+): PflA506_1674.
(25) Tetradecanoyl-[acp] + Malonyl-[acyl-carrier protein] => 3-Oxohexadecanoyl-[acp]. Tetradecanoyl-[acp] + Malonyl-[acyl-carrier protein] <=> 3-Oxohexadecanoyl-[acp] + CO2 + Acyl-carrier protein (R04968, EC 2.3.1.179, 2.3.1.41). Catalysed by 3-oxoacyl-[acyl-carrier-protein] synthase I: PflA506_0415, fabB; 3-oxoacyl-[acyl-carrier-protein] synthase II: PflA506_0412, fabF_1, fabF_2.
(26) 3-Oxohexadecanoyl-[acp] <=> (3R)-3-Hydroxypalmitoyl-[acyl-carrier protein]. (3R)-3-Hydroxypalmitoyl-[acyl-carrier protein] + NADP+ <=> 3-Oxohexadecanoyl-[acp] + NADPH + H+ (R04543, EC 1.1.1.100). Catalysed by 3-oxoacyl-[acyl-carrier protein] reductase: PflA506_0413, PflA506_0632, PflA506_2501, PflA506_3407, PflA506_3948, fabG_1.
(27) (3R)-3-Hydroxypalmitoyl-[acyl-carrier protein] <=> trans-Hexadec-2-enoyl-[acp]. (3R)-3-Hydroxypalmitoyl-[acyl-carrier protein] <=> trans-Hexadec-2-enoyl-[acp] + H2O (R04544, EC 4.2.1.59). Catalysed by 3-hydroxyacyl-[acyl-carrier protein] dehydratase / trans-2-decenoyl-[acyl-carrier protein] isomerase: fabA; 3-hydroxyacyl-[acyl-carrier-protein] dehydratase: fabZ.
(28) trans-Hexadec-2-enoyl-[acp] <=> Hexadecanoyl-[acp]. Hexadecanoyl-[acp] + NAD+ <=> trans-Hexadec-2-enoyl-[acp] + NADH + H+ (R04969, EC 1.3.1.9). Catalysed by enoyl-[acyl-carrier protein] reductase / trans-2-enoyl-CoA reductase (NAD+): PflA506_1674.

[Fatty acid biosynthesis, initiation (module M00082, complete in this genome)]
(1) Acetyl-CoA <=> Malonyl-CoA. ATP + Acetyl-CoA + HCO3- <=> ADP + Orthophosphate + Malonyl-CoA (R00742, EC 6.4.1.2). Catalysed by acetyl-CoA carboxylase, biotin carboxylase subunit: accC_2 (PflA506_0597); acetyl-CoA carboxylase carboxyl transferase subunit alpha: accA (PflA506_1248); acetyl-CoA carboxylase carboxyl transferase subunit beta: accD (PflA506_3500); acetyl-CoA carboxylase biotin carboxyl carrier protein: accB (PflA506_0598).
(2) Malonyl-CoA => Malonyl-[acyl-carrier protein]. Malonyl-CoA + Acyl-carrier protein <=> CoA + Malonyl-[acyl-carrier protein] (R01626, EC 2.3.1.39). Catalysed by [acyl-carrier-protein] S-malonyltransferase: fabD (PflA506_4013).
(3) From the substrate of step 1: Acetyl-CoA => Acetyl-[acyl-carrier protein]. Reaction R01624. No gene is listed for this step.
(4) Acetyl-[acyl-carrier protein] + Malonyl-[acyl-carrier protein] => Acetoacetyl-[acp]. Reaction R04355 (PflA506_0415, fabB, PflA506_0412, fabF_1, fabF_2), as in step 1 of module M00083.
Alternative to steps 3-4: Acetyl-CoA + Malonyl-[acyl-carrier protein] => Acetoacetyl-[acp]. Acetyl-CoA + Malonyl-[acyl-carrier protein] <=> Acetoacetyl-[acp] + CoA + CO2 (R10707, EC 2.3.1.180). Catalysed by 3-oxoacyl-[acyl-carrier-protein] synthase III: fabH_1 (PflA506_3755).

[Further reactions]
Hexadecanoic acid => Palmitoyl-CoA. ATP + Hexadecanoic acid + CoA <=> AMP + Palmitoyl-CoA + Diphosphate (R01280, EC 6.2.1.3). Catalysed by long-chain-fatty-acid---CoA ligase: PflA506_1865, fadD_1 (PflA506_2504), fadD_2 (PflA506_4141), fadD_3 (PflA506_4142).
Acyl-[acyl-carrier protein] + Malonyl-[acyl-carrier protein] => 3-Oxoacyl-[acyl-carrier protein]. Acyl-[acyl-carrier protein] + Malonyl-[acyl-carrier protein] <=> 3-Oxoacyl-[acyl-carrier protein] + CO2 + Acyl-carrier protein (R02768, EC 2.3.1.179, 2.3.1.41). Catalysed by 3-oxoacyl-[acyl-carrier-protein] synthase I: PflA506_0415, fabB; 3-oxoacyl-[acyl-carrier-protein] synthase II: PflA506_0412, fabF_1, fabF_2.
3-Oxoacyl-[acyl-carrier protein] <=> (3R)-3-Hydroxyacyl-[acyl-carrier protein]. (3R)-3-Hydroxyacyl-[acyl-carrier protein] + NADP+ <=> 3-Oxoacyl-[acyl-carrier protein] + NADPH + H+ (R02767, EC 1.1.1.100). Catalysed by 3-oxoacyl-[acyl-carrier protein] reductase: PflA506_0413, PflA506_0632, PflA506_2501, PflA506_3407, PflA506_3948, fabG_1.
(3R)-3-Hydroxyacyl-[acyl-carrier protein] <=> trans-2,3-Dehydroacyl-[acyl-carrier protein]. (3R)-3-Hydroxyacyl-[acyl-carrier protein] <=> trans-2,3-Dehydroacyl-[acyl-carrier protein] + H2O (R10208, EC 4.2.1.59). Catalysed by 3-hydroxyacyl-[acyl-carrier protein] dehydratase / trans-2-decenoyl-[acyl-carrier protein] isomerase: fabA; 3-hydroxyacyl-[acyl-carrier-protein] dehydratase: fabZ.
trans-2,3-Dehydroacyl-[acyl-carrier protein] <=> Acyl-[acyl-carrier protein]. Acyl-[acyl-carrier protein] + NAD+ <=> trans-2,3-Dehydroacyl-[acyl-carrier protein] + NADH + H+ (R01403, EC 1.3.1.9). Catalysed by enoyl-[acyl-carrier protein] reductase / trans-2-enoyl-CoA reductase (NAD+): PflA506_1674.
Hexadecanoyl-[acp] + Malonyl-[acyl-carrier protein] => 3-Oxostearoyl-[acp]. Hexadecanoyl-[acp] + Malonyl-[acyl-carrier protein] <=> 3-Oxostearoyl-[acp] + Acyl-carrier protein + CO2 (R07762, EC 2.3.1.179, 2.3.1.41). Catalysed by 3-oxoacyl-[acyl-carrier-protein] synthase I: PflA506_0415, fabB; 3-oxoacyl-[acyl-carrier-protein] synthase II: PflA506_0412, fabF_1, fabF_2.
3-Oxostearoyl-[acp] <=> (3R)-3-Hydroxyoctadecanoyl-[acyl-carrier protein]. 3-Oxostearoyl-[acp] + NADPH + H+ <=> (3R)-3-Hydroxyoctadecanoyl-[acyl-carrier protein] + NADP+ (R07763, EC 1.1.1.100). Catalysed by 3-oxoacyl-[acyl-carrier protein] reductase: PflA506_0413, PflA506_0632, PflA506_2501, PflA506_3407, PflA506_3948, fabG_1.
(3R)-3-Hydroxyoctadecanoyl-[acyl-carrier protein] <=> (2E)-Octadecenoyl-[acp]. (3R)-3-Hydroxyoctadecanoyl-[acyl-carrier protein] <=> (2E)-Octadecenoyl-[acp] + H2O (R07764, EC 2.3.1.-, 4.2.1.-). Catalysed by 3-hydroxyacyl-[acyl-carrier-protein] dehydratase: fabZ.
trans-Dec-2-enoyl-[acp] <=> cis-Dec-3-enoyl-[acp] (R07639, EC 5.3.3.14). Catalysed by 3-hydroxyacyl-[acyl-carrier protein] dehydratase / trans-2-decenoyl-[acyl-carrier protein] isomerase: fabA.
Long-chain fatty acid => Long-chain acyl-CoA. ATP + Long-chain fatty acid + CoA <=> AMP + Diphosphate + Long-chain acyl-CoA (R00390, EC 6.2.1.3). Catalysed by long-chain-fatty-acid---CoA ligase: PflA506_1865, fadD_1, fadD_2, fadD_3.

[Other genes on the map]
PflA506_0427: acyl carrier protein, putative [K02078]
PflA506_0428: acyl carrier protein, putative [K02078]
acpP (PflA506_4011): acyl carrier protein [K02078]

[Compounds on the reference map, across all species]
Acetyl-CoA; Malonyl-CoA; Palmitoyl-CoA; Acyl-[acyl-carrier protein]; Acyl-carrier protein; Hexadecanoic acid; Malonate; Long-chain fatty acid; 3-Oxoacyl-[acyl-carrier protein]; trans-2,3-Dehydroacyl-[acyl-carrier protein]; (9Z)-Octadecenoic acid; Oleoyl-[acyl-carrier protein]; Malonyl-[acyl-carrier protein]; (3R)-3-Hydroxyacyl-[acyl-carrier protein]; Octadecanoic acid; Decanoic acid; Dodecanoic acid; Long-chain acyl-CoA; Acetyl-[acyl-carrier protein]; Octadecanoyl-[acyl-carrier protein]; cis-Dec-3-enoyl-[acp]; But-2-enoyl-[acyl-carrier protein]; (3R)-3-Hydroxybutanoyl-[acyl-carrier protein]; (3R)-3-Hydroxydecanoyl-[acyl-carrier protein]; (3R)-3-Hydroxyoctanoyl-[acyl-carrier protein]; (3R)-3-Hydroxypalmitoyl-[acyl-carrier protein]; (3R)-3-Hydroxytetradecanoyl-[acyl-carrier protein]; Dodecanoyl-[acyl-carrier protein]; Acetoacetyl-[acp]; Butyryl-[acp]; 3-Oxohexanoyl-[acp]; (3R)-3-Hydroxyhexanoyl-[acyl-carrier protein]; trans-Hex-2-enoyl-[acp]; Hexanoyl-[acp]; 3-Oxooctanoyl-[acp]; trans-Oct-2-enoyl-[acp]; Octanoyl-[acp]; 3-Oxodecanoyl-[acp]; trans-Dec-2-enoyl-[acp]; Decanoyl-[acp]; 3-Oxododecanoyl-[acp]; (3R)-3-Hydroxydodecanoyl-[acyl-carrier protein]; trans-Dodec-2-enoyl-[acp]; 3-Oxotetradecanoyl-[acp]; trans-Tetradec-2-enoyl-[acp]; Tetradecanoyl-[acp]; 3-Oxohexadecanoyl-[acp]; trans-Hexadec-2-enoyl-[acp]; Hexadecanoyl-[acp]; Octanoic acid; Tetradecanoic acid; (9Z)-Hexadecenoic acid; 3-Oxostearoyl-[acp]; (3R)-3-Hydroxyoctadecanoyl-[acyl-carrier protein]; (2E)-Octadecenoyl-[acp]; Hexadecenoyl-[acyl-carrier protein]; Long-chain acyl-[acyl-carrier protein]; n-7 Unsaturated acyl-[acyl-carrier protein]

[Modules complete in this genome]
beta-Oxidation, acyl-CoA synthesis (M00086)
Fatty acid biosynthesis, initiation (M00082)
Fatty acid biosynthesis, elongation (M00083)

[Related pathways]
Citrate cycle (TCA cycle); Fatty acid degradation; beta-Alanine metabolism; Glycerolipid metabolism; Glycerophospholipid metabolism; Pyruvate metabolism; Lipoic acid metabolism
